One subsystem of 820.5511 (emmamglass/PATHGENN), a genome-scale metabolic model of Bacteroides uniformis: 24 reactions and 39 genes.
The model file names no subsystems; reactions are grouped by the subsystem or pathway that their identifiers have in BiGG, VMH, KEGG or MetaCyc, so a group may be only a fragment of its pathway.
The model names genes by KEGG entries, such as mpl:Mpal_1220. These are probably homologs, not this organism's own genes.

- Acetyl-CoA + L-Serine <-> CoA + O-Acetyl-L-serine in the cytosol. Serine Acetyltransferase (EC 2.3.1.30), encoded by mpl:Mpal_1220 or bsym:CIT39_05030 or bun:Bun01g_06600 or frc:KX01_1740.
- H2S + O-Acetyl-L-serine -> Acetate + L-Cysteine in the cytosol. Cysteine Synthase (EC 2.5.1.47, 2.5.1.65), encoded by bun:Bun01g_17830 or deu:DBW_0252 or bun:Bun01g_06590 or pfla:Pflav_073950.
- H2O + L-Cysteine -> NH3 + Pyruvate + H+ + H2S in the cytosol. L-Cysteine Hydrogen-Sulfide-Lyase (Deaminating; Pyruvate-Forming) (EC 4.1.99.1, 4.4.1.1, 4.4.1.28), encoded by mja:MJ_1025 or bun:Bun01g_24980 or bun:Bun01g_16370.
- L-Cystine + H2O <-> Thiocysteine + NH3 + Pyruvate in the cytosol. L-Cystine L-Cysteine-Lyase (Deaminating) (EC 4.4.1.1, 4.4.1.8), encoded by bun:Bun01g_24980 or bun:Bun01g_16370.
- H2S + O-Acetyl-L-homoserine -> Homocysteine + Acetate in the cytosol. O-Acetyl-L-Homoserine:Hydrogen Sulfide S-(3-Amino-3-Carboxypropyl)Transferase (EC 2.5.1.49, 4.2.99.10), encoded by bun:Bun01g_36780 or bun:Bun01g_20150.
- Homocysteine + 5-Methyltetrahydrofolate <-> L-Methionine + Tetrahydrofolate in the cytosol. 5-Methyltetrahydrofolate:L-homocysteine S-methyltransferase (EC 2.1.1.13), encoded by parc:CI960_12965 or daa:AKL17_2636 or bun:Bun01g_35560.
- L-Methionine + H2O + ATP -> Phosphate + PPi + S-Adenosyl-L-methionine + H+ in the cytosol. Methionine Adenosyltransferase (EC 2.5.1.6), encoded by bun:Bun01g_07600.
- S-Adenosyl-L-methionine + H+ -> S-Adenosylmethioninamine + CO2 in the cytosol. Adenosylmethionine Decarboxylase (EC 4.1.1.50), encoded by bdh:GV66_19160 or cazo:G3A45_10925.
- DNA cytosine + S-Adenosyl-L-methionine <-> DNA 5-methylcytosine + S-Adenosyl-homocysteine + H+ in the cytosol. DNA (cytosine-5-)-methyltransferase (EC 2.1.1.37), encoded by echg:FY206_05140 or gle:CJD39_08640 or esu:EUS_06770 or mani:DP067_03585 or cat:CA2559_00245 or ank:AnaeK_3948.
- H2O + S-Adenosyl-homocysteine <-> S-Ribosylhomocysteine + Adenine in the cytosol. S-Adenosyl-L-homocysteine homocysteinylribohydrolase (EC 3.2.2.9), encoded by bun:Bun01g_19700 or bun:Bun01g_05550.
- 5-Methylthioadenosine + H2O <-> 5-Methylthio-D-ribose + Adenine in the cytosol. 5'-methylthioadenosine nucleosidase (EC 3.2.2.16, 3.2.2.9), encoded by bun:Bun01g_19700 or bun:Bun01g_05550.
- methylthioribose-1-phosphate + Adenine -> Phosphate + 5-Methylthioadenosine in the cytosol. S-Methyl-5'-Thioadenosine:Phosphate S-Methyl-5-Thio-Alpha-D-Ribosyl-Transferase (EC 2.4.2.28), encoded by thef:E1B22_09150.
- S-Ribosylhomocysteine -> N-(3-Oxododecanoyl)homoserine lactone + Homocysteine in the cytosol. S-(5-deoxy-D-ribos-5-yl)-L-homocysteine homocysteine-lyase[(4S)-4,5-dihydroxypentan-2,3-dione-forming] (EC 4.4.1.21), encoded by bun:Bun01g_05540.
- Homocysteine + 5-Methyltetrahydropteroyltri-L-glutamate -> L-Methionine + Tetrahydropteroyltri-L-glutamate in the cytosol. 5-Methyltetrahydropteroyltriglutamate---Homocysteine S-Methyltransferase (EC 2.1.1.14), encoded by bun:Bun01g_29750.
- H2O + L-Methionine + trdox <-> L-Methionine S-oxide + trdrd in the cytosol. L-methionine:oxidized-thioredoxin S-oxidoreductase (EC 1.8.4.13, 1.8.4.14), encoded by bun:Bun01g_16880.
- Mercaptopyruvate + L-Glutamate <-> 2-Oxoglutarate + L-Cysteine in the cytosol. CGT (EC 2.6.1.1, 2.6.1.3), encoded by pfm:Pyrfu_0606 or bhl:Bache_2087 or bun:Bun01g_02040.
- L-Cysteate + 2-Oxoglutarate <-> 3-Sulfopyruvate + L-Glutamate in the cytosol. L-Cysteate:2-oxoglutarate aminotransferase (EC 2.6.1.1), encoded by pfm:Pyrfu_0606 or bhl:Bache_2087 or bun:Bun01g_02040.
- 3-Sulfinoalanine + 2-Oxoglutarate <-> 3-Sulfinopyruvate + L-Glutamate in the cytosol. 3-Sulfino-L-Alanine:2-Oxoglutarate Aminotransferase (EC 2.6.1.1), encoded by pfm:Pyrfu_0606 or bhl:Bache_2087 or bun:Bun01g_02040.
- (2R)-3-Sulfolactate + NAD <-> NADH + H+ + 3-Sulfopyruvate in the cytosol. (R)-2-hydroxyacid:NAD+ oxidoreductase (EC 1.1.1.272, 1.1.1.337), encoded by bun:Bun01g_01180 or bun:Bun01g_02910.
- 3-Sulfinoalanine + H+ <-> Sulfur dioxide + L-Alanine in the cytosol. 3-Sulfino-L-alanine 4-carboxy-lyase (EC 4.1.1.12), encoded by bun:Bun01g_20960.
- L-Serine <-> Dehydroalanine + H2O in the cytosol. L-Serine hydro-lyase (deaminating) (EC 4.3.1.17), encoded by bun:Bun01g_33120.
- Succinyl-CoA + L-Homoserine -> O-Succinyl-L-homoserine + CoA in the cytosol. Homoserine O-Succinyltransferase (EC 2.3.1.46), encoded by bun:Bun01g_13510.
- Acetyl-CoA + L-Homoserine -> CoA + O-Acetyl-L-homoserine in the cytosol. Acetyl-CoA:L-homoserine O-acetyltransferase (EC 2.3.1.31), encoded by bun:Bun01g_13510.
- (2R)-2-azaniumyl-4-{[(2R)-2-azaniumyl-2-carboxylatoethyl]sulfanyl}butanoate + H2O -> NH3 + Pyruvate + Homocysteine in the cytosol. Beta-cystathionase (EC 4.4.1.8), encoded by bun:Bun01g_24980 or bun:Bun01g_16370.

Subsystem: Cysteine and methionine metabolism